Nitrotoluene degradation in Campylobacter jejuni subsp. doylei
Subsystem of 32021.6 (emmamglass/Bacterial_Pathogens_GENRE_Database), a genome-scale metabolic model of Campylobacter jejuni subsp. doylei. It holds 4 reactions and 6 genes.
The model file names no subsystems; reactions are grouped by the subsystem or pathway that their identifiers have in BiGG, VMH, KEGG or MetaCyc, so a group may be only a fragment of its pathway.
Gene identifiers with a prefix, such as poi:BOP93_21200, appear to be sequence matches in KEGG and can belong to other species.

reaction | equation | compartment | EC | gene rule | PMID
rxn07804_c: rxn07804 | Trinitrotoluene + 2 NADPH + 2 H+ <=> 4-Hydroxylamino-2,6-dinitrotoluene + H2O + 2 NADP | cytosol | 1.-.-.- | poi:BOP93_21200 or arb:A9P82_08655 or oci:FEZ18_14110 | -
rxn07807_c: rxn07807 | 2 NADH + 2 H+ + Trinitrotoluene <=> H2O + 2 NAD + 4-Hydroxylamino-2,6-dinitrotoluene | cytosol | 1.-.-.- | poi:BOP93_21200 or arb:A9P82_08655 or oci:FEZ18_14110 | -
rxn07832_c: rxn07832 | 2 NADH + 2 H+ + Trinitrotoluene <=> 2-Hydroxylamino-4,6-dinitrotoluene + H2O + 2 NAD | cytosol | 1.-.-.- | poi:BOP93_21200 or arb:A9P82_08655 or oci:FEZ18_14110 | -
rxn07824_c: rxn07824 | 2,4-Diamino-6-nitrotoluene <=> 2,4-Diamino-6-hydroxylaminotoluene | cytosol | 1.12.99.6, 1.2.7.1, 1.2.99.2 | thet:F1847_01700 or cni:Calni_0097 or cni:Calni_0096 | -

Genes: poi:BOP93_21200, arb:A9P82_08655, oci:FEZ18_14110, thet:F1847_01700, cni:Calni_0097, cni:Calni_0096